One subsystem of Bifidobacterium longum DJO10A (maitevs/proyecto_redes), a genome-scale metabolic model of Bifidobacterium longum DJO10A: 7 reactions and 8 genes.
The model file names no subsystems; reactions are grouped by the subsystem or pathway that their identifiers have in BiGG, VMH, KEGG or MetaCyc, so a group may be only a fragment of its pathway.

- 2 H+ [extracellular] + NADH [cytosol] + NADP+ [cytosol] -> 2 H+ [cytosol] + NAD+ [cytosol] + NADPH [cytosol]. NAD(P) transhydrogenase (EC 1.6.1.1), encoded by 6666666.58915.peg.622 and (6666666.58915.peg.624 or 6666666.58915.peg.623).
- 2 Ferrocytochrome C + 2 H+ + 0.5 O2 -> 2 Ferricytochrome c + H2O in the cytosol. Cytochrome-c oxidase (2 protons), encoded by 6666666.58915.peg.2045.
- FADH2 + Ubiquinone-8 <-> FAD + Ubiquinol-8 + H+ in the cytosol. Succinate dehyrdogenase, no gene assigned.
- L-lactate + Ubiquinone-8 -> Pyruvate + Ubiquinol-8 in the cytosol. L-Lactate dehydrogenase (ubiquinone) (EC 1.1.2.3), encoded by 6666666.58915.peg.462 or 6666666.58915.peg.192.
- L-lactate + Menaquinone 8 -> Menaquinol 8 + Pyruvate in the cytosol. L-Lactate dehydrogenase (menaquinone) (EC 1.1.2.3), encoded by 6666666.58915.peg.462 or 6666666.58915.peg.192.
- Ubiquinone-8 + Succinate -> Fumarate + Ubiquinol-8 in the cytosol. Succinate dehydrogenase (irreversible), encoded by (6666666.58915.peg.716 and 6666666.58915.peg.715) or 6666666.58915.peg.715.
- Fumarate + Ubiquinol-8 -> Ubiquinone-8 + Succinate in the cytosol. Fumarate reductase, no gene assigned.

Subsystem: Oxidative Phosphorylation